Brevundimonas-naejangsanensis (paromita98/RECONSTRUCTION-OF-GENOME-SCALE-METABOLIC-MODEL): sulfur oxidation I (aerobic)
Organism: Brevundimonas naejangsanensis
3 reactions.

- H2O + O2 + S => H+ + Sulfite in the cytosol. Sulfur:oxygen oxidoreductase (EC 1.13.11.18), no gene assigned.
- H2O + O2 + S-Sulfanylglutathione => 2 H+ + GSH + Sulfite in the cytosol. S-sulfanylglutathione:oxygen oxidoreductase (EC 1.13.11.18), no gene assigned. KEGG R08678; MetaNetX MNXR112193.
- H+ + GSH + S <=> S-Sulfanylglutathione in the cytosol. R08677 (EC 1.13.11.18), no gene assigned.